One subsystem of 1249615.4 (emmamglass/PATHGENN), a genome-scale metabolic model of Mycobacterium tuberculosis K: 10 reactions and 28 genes.
The model file names no subsystems; reactions are grouped by the subsystem or pathway that their identifiers have in BiGG, VMH, KEGG or MetaCyc, so a group may be only a fragment of its pathway.
The model names genes by KEGG entries, such as age:AA314_00828. These are probably homologs, not this organism's own genes.

1. 4-isopropenyl-7-methyloxepan-2-one lactonohydrolase, EC 3.1.1.83
   (4S,7R)-4-Isopropenyl-7-methyl-2-oxo-oxepanone + H2O → (3S)-6-Hydroxy-3-isopropenyl-heptanoate + H+  (cytosol)
   Genes: age:AA314_00828 or dsu:Dsui_1821 or mia:OCU_18760 or mul:MUL_2832

2. cis-2-Methyl-5-isopropylhexa-2,5-dienoyl-CoA hydro-lyase, EC 4.2.1.17
   cis-2-Methyl-5-isopropylhexa-2,5-dienoyl-CoA + H2O ⇌ 3-Hydroxy-2,6-dimethyl-5-methylene-heptanoyl-CoA  (cytosol)
   Genes: mtu:Rv0673 or mtu:Rv2486 or mtu:Rv1070c or mtu:Rv1935c or mtu:Rv1141c or mtu:Rv0456c or stri:C7M71_000520 or mtu:Rv1071c or mtu:Rv0222 or mtu:Rv0971c or mtu:Rv1472 or mtu:Rv0675 or mtu:Rv0860 or mtu:Rv1142c or mtu:Rv2679 or mte:CCDC5079_2592 or mtu:Rv0632c or mtu:Rv0905

3. trans-2-Methyl-5-isopropylhexa-2,5-dienoyl-CoA hydro-lyase, EC 4.2.1.17
   trans-2-Methyl-5-isopropylhexa-2,5-dienoyl-CoA + H2O ⇌ 3-Hydroxy-2,6-dimethyl-5-methylene-heptanoyl-CoA  (cytosol)
   Genes: mtu:Rv0673 or mtu:Rv2486 or mtu:Rv1070c or mtu:Rv1935c or mtu:Rv1141c or mtu:Rv0456c or stri:C7M71_000520 or mtu:Rv1071c or mtu:Rv0222 or mtu:Rv0971c or mtu:Rv1472 or mtu:Rv0675 or mtu:Rv0860 or mtu:Rv1142c or mtu:Rv2679 or mte:CCDC5079_2592 or mtu:Rv0632c or mtu:Rv0905

4. Aldehyde:NAD+ oxidoreductase, EC 1.2.1.3
   Perillaldehyde + H2O + NAD ⇌ Perillic acid + NADH + 2 H+  (cytosol)
   Genes: mte:CCDC5079_0208 or mte:CCDC5079_0710 or mtu:Rv0147

5. limonene,NADPH:oxygen oxidoreductase, EC 1.14.13.107
   (+)-Limonene + NADPH + O2 + H+ → Limonene oxide + H2O + NADP  (cytosol)
   Genes: myn:MyAD_24570

6. (S)-limonene,NADH:oxygen oxidoreductase, EC 1.14.13.107
   Limonene + NADH + O2 + H+ → (4S)-Limonene-1,2-epoxide + H2O + NAD  (cytosol)
   Genes: myn:MyAD_24570

7. Limonene 1,2-Monooxygenase, EC 1.14.13.107
   NADH + O2 + H+ + (+)-Limonene → H2O + NAD + Limonene oxide  (cytosol)
   Genes: myn:MyAD_24570

8. (S)-limonene,NADPH:oxygen oxidoreductase, EC 1.14.13.107
   NADPH + O2 + H+ + Limonene → H2O + NADP + (4S)-Limonene-1,2-epoxide  (cytosol)
   Genes: myn:MyAD_24570

9. limonene-1,2-epoxide hydrolase, EC 3.3.2.8
   (1R,2R,4S)-1-methyl-4-(prop-1-en-2-yl)cyclohexane-1,2-diol → H2O + (4S)-Limonene-1,2-epoxide  (cytosol)
   Genes: mrh:MycrhN_5621 or mtu:Rv2740

10. limonene-1,2-epoxide hydrolase, EC 3.3.2.8
   Limonene-1,2-diol → Limonene oxide + H2O  (cytosol)
   Genes: mrh:MycrhN_5621 or mtu:Rv2740

Subsystem: Limonene and pinene degradation